Purine synthesis in Escherichia coli P0299438 4
Subsystem of AGORA2 Escherichia coli P0299438 4, a genome-scale metabolic model of Escherichia coli P0299438 4, version 2.01. It holds 13 reactions and 12 genes.

1. adenylsuccinate lyase (ADSL1r), EC 4.3.2.2
   N6-(1,2-Dicarboxyethyl)-AMP <-> AMP + Fumarate  (cytosol)
   Genes: ECP02994384_RS06820
   Rhea 16856; KEGG R01083; MetaNetX MNXR95493

2. adenylosuccinate lyase (ADSL2r), EC 4.3.2.2
   (S)-2-[5-Amino-1-(5-phospho-D-ribosyl)imidazole-4-carboxamido]succinate <-> 5-Amino-1-(5-Phospho-D-ribosyl)imidazole-4-carboxamide + Fumarate  (cytosol)
   Genes: ECP02994384_RS06820
   MetaNetX MNXR95494

3. Phosphoribosylaminoimidazolecarboxamide Formyltransferase (AICART), EC 2.1.2.3
   10-Formyltetrahydrofolate + 5-Amino-1-(5-Phospho-D-ribosyl)imidazole-4-carboxamide <-> 5-Formamido-1-(5-phospho-D-ribosyl)imidazole-4-carboxamide + 5,6,7,8-Tetrahydrofolate  (cytosol)
   Genes: 1116039.3.4561_12.peg
   Rhea 22195; KEGG R04560; MetaNetX MNXR95639

4. IMP Cyclohydrolase (IMPC), EC 2.1.2.3, 3.5.4.10
   H2O + IMP <-> 5-Formamido-1-(5-phospho-D-ribosyl)imidazole-4-carboxamide  (cytosol)
   Genes: 1116039.3.4561_12.peg
   Rhea 18448; KEGG R01127; MetaNetX MNXR100783

5. Glutamine Phosphoribosyldiphosphate Amidotransferase (GLUPRT), EC 2.4.2.14
   L-glutamine + H2O + 5-Phospho-alpha-D-ribose 1-diphosphate -> L-glutamate + Diphosphate + 5-Phospho-beta-D-ribosylamine  (cytosol)
   Genes: 1116039.3.2673.peg
   Rhea 14908; KEGG R01072; MetaNetX MNXR100287

6. phosphoribosylglycinamide synthetase (PRAGS), EC 6.3.4.13
   ATP + Glycine + 5-Phospho-beta-D-ribosylamine -> ADP + N1-(5-Phospho-D-ribosyl)glycinamide + H+ + phosphate  (cytosol)
   Genes: 1116039.3.4560.peg
   MetaNetX MNXR69784

7. phosphoribosylglycinamide formyltransferase, irreversible (GARFTi), EC 2.1.2.2
   10-Formyltetrahydrofolate + N1-(5-Phospho-D-ribosyl)glycinamide -> N2-Formyl-N1-(5-phospho-D-ribosyl)glycinamide + H+ + 5,6,7,8-Tetrahydrofolate  (cytosol)
   Genes: 1116039.3.2129_4.peg or 1116039.3.2858_3.peg
   MetaNetX MNXR2551

8. Phosphoribosylformylglycinamidine Synthase (PRFGS), EC 6.3.5.3
   ATP + N2-Formyl-N1-(5-phospho-D-ribosyl)glycinamide + L-glutamine + H2O -> ADP + 2-(Formamido)-N1-(5-phospho-D-ribosyl)acetamidine + L-glutamate + H+ + phosphate  (cytosol)
   Genes: 1116039.3.2968_5_6.peg or 1116039.3.2968_5_6.peg
   MetaNetX MNXR103165

9. phosphoribosylaminoimidazole synthase (PRAIS), EC 6.3.3.1
   ATP + 2-(Formamido)-N1-(5-phospho-D-ribosyl)acetamidine -> ADP + 5-amino-1-(5-phospho-D-ribosyl)imidazole + 2 H+ + phosphate  (cytosol)
   Genes: 1116039.3.2857_8.peg
   MetaNetX MNXR103157

10. Phosphoribosylaminoimidazole carboxylase (AIRC4), EC 4.1.1.21
   5-amino-1-(5-phospho-D-ribosyl)imidazole + ATP + Bicarbonate -> 5-amino-1-(5-phospho-D-ribosyl)imidazole-4-carboxylate + ADP + H+ + phosphate  (cytosol)
   Genes: 1116039.3.606_9.peg
   MetaNetX MNXR79878

11. phosphoribosylaminoimidazolesuccinocarboxamide synthase (PRASCSi), EC 6.3.2.6
   5-amino-1-(5-phospho-D-ribosyl)imidazole-4-carboxylate + L-aspartate + ATP -> (S)-2-[5-Amino-1-(5-phospho-D-ribosyl)imidazole-4-carboxamido]succinate + ADP + H+ + phosphate  (cytosol)
   Genes: 1116039.3.2832_10.peg
   MetaNetX MNXR103158

12. GAR transformylase-T (GART), EC 2.1.2.-
   ATP + Formate + N1-(5-Phospho-D-ribosyl)glycinamide -> ADP + N2-Formyl-N1-(5-phospho-D-ribosyl)glycinamide + H+ + phosphate  (cytosol)
   Genes: ECP02994384_RS10800
   MetaNetX MNXR2552

13. Insosine Kinase (INSK), EC 2.7.1.73
   ATP + Inosine -> ADP + H+ + IMP  (cytosol)
   Genes: ECP02994384_RS02800
   Rhea 21143; KEGG R01131; MetaNetX MNXR100845